F_nucleatum_subsp_nucleatum (behzadk/ParaGEM): Lipopolysaccharide Biosynthesis / Recycling
Organism: an organism or community that the file does not name
59 reactions and 23 genes.
The model file names no subsystems; reactions are grouped by the subsystem or pathway that their identifiers have in BiGG, VMH, KEGG or MetaCyc, so a group may be only a fragment of its pathway.

1. 3-deoxy -D-manno-octulosonic -acid 8-phosphate synthase, EC 2.5.1.55
   D-Arabinose 5-phosphate + H2O + Phosphoenolpyruvate => 3-Deoxy-D-manno-octulosonate 8-phosphate + Phosphate  (cytosol)
   Genes: AAL95420_1

2. 3-deoxy-manno-octulosonate-8-phosphatase, EC 3.1.3.45
   H2O + 3-Deoxy-D-manno-octulosonate 8-phosphate => 3-Deoxy-D-manno-2-octulosonate + Phosphate  (cytosol)
   Genes: AAL94419_1

3. 3-deoxy-manno-octulosonate cytidylyltransferase, EC 2.7.7.38
   CTP + 3-Deoxy-D-manno-2-octulosonate => CMP-3-deoxy-D-manno-octulosonate + Diphosphate  (cytosol)
   Genes: AAL95003_1

4. 3-deoxy-D-manno-octulosonic acid transferase, EC 2.4.99.12
   CMP-3-deoxy-D-manno-octulosonate + 2,3,2'3'-Tetrakis(beta-hydroxymyristoyl)-D-glucosaminyl-1,6-beta-D-glucosamine 1,4'-bisphosphate => CMP + H+ + KDO-lipid IV(A)  (cytosol)
   Genes: AAL93721_1

5. 3-deoxy-D-manno-octulosonic acid transferase, EC 2.4.99.13
   CMP-3-deoxy-D-manno-octulosonate + KDO-lipid IV(A) => CMP + H+ + KDO(2)-lipid IV(A)  (cytosol)
   Genes: AAL93721_1

6. Endotoxin Synthesis (lauroyl transferase), EC 2.3.1.241
   Dodecanoyl-ACP (n-C12:0ACP) + KDO(2)-lipid IV(A) => Acyl carrier protein + KDO(2)-lipid IV(A) with laurate  (cytosol)

7. UDP-N-acetylglucosamine acyltransferase, EC 2.3.1.129
   (R)-3-Hydroxytetradecanoyl-[acyl-carrier protein] + UDP-N-acetyl-D-glucosamine <=> Acyl carrier protein + UDP-3-O-(3-hydroxytetradecanoyl)-N-acetylglucosamine  (cytosol)
   Genes: AAL94791_1 or (AAL94356_1 and AAL94791_1)

8. UDP-2-N-acetylglucose-2,3-diamine acyltransferase
   (R)-3-Hydroxytetradecanoyl-[acyl-carrier protein] + UDP-2-N-acetylglucose-2,3-diamine <=> Acyl carrier protein + H+ + UDP-3-N-(3-hydroxytetradecanoyl)-2-N-acetylglucosediamine  (cytosol)
   Genes: AAL94791_1

9. UDP-3-N-2-N-acetylglucosediamine deacetylase
   H2O + UDP-3-N-(3-hydroxytetradecanoyl)-2-N-acetylglucosediamine => Acetate + UDP-3-N-(3-hydroxytetradecanoyl)-glucose-2,3-diamine  (cytosol)

10. UDP-3-N-(3-hydroxymyristoyl)glucosediamine 2-N-acyltransferase
   (R)-3-Hydroxytetradecanoyl-[acyl-carrier protein] + UDP-3-N-(3-hydroxytetradecanoyl)-glucose-2,3-diamine => Acyl carrier protein + H+ + UDP-2,3-bis(3-hydroxytetradecanoyl)glucosediamine  (cytosol)
   Genes: AAL94008_1

11. Lipid A disaccaride synthase (glucosediaminyl)
   2,3-Bis(3-hydroxytetradecanoyl)-beta-D-glucosediamine 1-phosphate + UDP-2,3-bis(3-hydroxytetradecanoyl)glucosediamine => H+ + UDP + Lipid A Disaccharide (glucosediaminyl)  (cytosol)
   Genes: AAL94793_1

12. Tetraacyldisaccharide 4'kinase (glucosediaminyl)
   ATP + Lipid A Disaccharide (glucosediaminyl) => ADP + H+ + 2,3,2'3'-Tetrakis(beta-hydroxymyristoyl)-D-glucosaminyl-1,6-beta-D-glucosediaminyl 1,4'-bisphosphate  (cytosol)
   Genes: AAL95326_1

13. 3-deoxy-D-manno-octulosonic acid transferase (glucosediaminyl)
   CMP-3-deoxy-D-manno-octulosonate + 2,3,2'3'-Tetrakis(beta-hydroxymyristoyl)-D-glucosaminyl-1,6-beta-D-glucosediaminyl 1,4'-bisphosphate => CMP + H+ + KDO-lipid IV(A) (glucosediaminyl)  (cytosol)
   Genes: AAL93721_1

14. 3-deoxy-D-manno-octulosonic acid transferase (glucosediaminyl)
   CMP-3-deoxy-D-manno-octulosonate + KDO-lipid IV(A) (glucosediaminyl) => CMP + H+ + KDO(2)-lipid IV(A) (glucosediaminyl)  (cytosol)
   Genes: AAL93721_1

15. Endotoxin Synthesis (lauroyl transferase) (glucosediaminyl)
   Dodecanoyl-ACP (n-C12:0ACP) + KDO(2)-lipid IV(A) (glucosediaminyl) => Acyl carrier protein + KDO(2)-lipid IV(A) with laurate (glucosediaminyl)  (cytosol)

16. Endotoxin Synthesis (myristoyl transferase) (glucosediaminyl)
   Myristoyl-ACP (n-C14:0ACP) + KDO(2)-lipid IV(A) with laurate (glucosediaminyl) => Acyl carrier protein + KDO(2)-lipid (A) (glucosediaminyl)  (cytosol)

17. Heptosyltransferase I (LPS core synthesis) (glucosediaminyl)
   ADP-L-glycero-D-manno-heptose + KDO(2)-lipid (A) (glucosediaminyl) => ADP + H+ + Heptosyl-kdo2-lipidA (glucosediaminyl)  (cytosol)

18. Heptosyltransferase II (LPS core synthesis) (glucosediaminyl)
   ADP-L-glycero-D-manno-heptose + Heptosyl-kdo2-lipidA (glucosediaminyl) => ADP + H+ + Heptosyl-heptosyl-kdo2-lipidA (glucosediaminyl)  (cytosol)
   Genes: AAL94742_1

19. Glucosyltransferase (LPS core synthesis) (glucosediamine) (glucosyl-(1->4Hep1)-heptosyl-(1->3)-heptosyl-(1->5)-kdo2-lipidA)
   UDPglucose + Heptosyl-heptosyl-kdo2-lipidA (glucosediaminyl) => H+ + UDP + Glucosyl-heptosyl-heptosyl-kdo2-lipidA (glucosediamine)  (cytosol)
   Genes: AAL94738_1

20. Heptosyltransferase (LPS core synthesis) (glucosediamine) (heptosyl-(1->3Hep2)-glucosyl-(1->4Hep1)-heptosyl-(1->3)-heptosyl-(1->5)-kdo2-lipidA)
   ADP-L-glycero-D-manno-heptose + Glucosyl-heptosyl-heptosyl-kdo2-lipidA (glucosediamine) => ADP + H+ + Heptosyl-glucosyl-heptosyl-heptosyl-kdo2-lipidA (glucosediamine)  (cytosol)

21. Geobacter metallireucens modelified lipid A transport via ABC system (periplasm)
   ATP [cytosol] + H2O [cytosol] + Heptosyl-glucosyl-heptosyl-heptosyl-kdo2-lipidA (glucosediamine) [cytosol] => ADP [cytosol] + H+ [cytosol] + Phosphate [cytosol] + Heptosyl-glucosyl-heptosyl-heptosyl-kdo2-lipidA (glucosediamine) [periplasm]
   Genes: AAL94794_1

22. 4-amino-4-deoxy-L-arabinotransferase (LPS lipid A modification, periplasmic face of membrane))
   Undecaprenyl phosphate-4-amino-4-deoxy-L-arabinose + Heptosyl-glucosyl-heptosyl-heptosyl-kdo2-lipidA (glucosediamine) => Undecaprenyl phosphate + 4-Amino-4-deoxy-L-arabinose modified core oligosaccharide lipid A (G. metallireducens, variant 2)  (periplasm)
   Genes: AAL95458_1

23. G. metallireducens core lipid A transport via ABC system (periplasm to extracellular)
   ATP [cytosol] + H2O [cytosol] + 4-Amino-4-deoxy-L-arabinose modified core oligosaccharide lipid A (G. metallireducens, variant 2) [periplasm] => ADP [cytosol] + H+ [cytosol] + Phosphate [cytosol] + 4-Amino-4-deoxy-L-arabinose modified core oligosaccharide lipid A (G. metallireducens, variant 2) [extracellular space]

24. Undecaprenyl phosphate transport (cytoplasm to periplasm)
   Undecaprenyl phosphate [periplasm] => Undecaprenyl phosphate [cytosol]

25. Galactosyltransferase LPS O antigen biosynthesis
   Undecaprenyl phosphate + UDPgalactose => UMP + Undecaprenyl-diphosphate-galactose  (cytosol)

26. Rhamnosyl transferase LPS O antigen biosynthesis
   DTDP-L-rhamnose + Undecaprenyl-diphosphate-galactose => DTDP + H+ + Undecaprenyl-diphosphate-galactose-rhamnose  (cytosol)

27. Mannosyl transferase LPS O antigen biosynthesis
   GDP-D-mannose + Undecaprenyl-diphosphate-galactose-rhamnose => GDP + H+ + Undecaprenyl-diphosphate-galactose-rhamnose-mannose  (cytosol)

28. Abequosyl transferase LPS O antigen biosynthesis
   Undecaprenyl-diphosphate-galactose-rhamnose-mannose + CDP-abequose => CDP + H+ + Undecaprenyl diphosphate galactose-rhamnose-mannose-abequose  (cytosol)

29. UDP-N-2,N-3-di-(3-hydroxyacyl)glucosediamine pyrophosphatase
   H2O + UDP-2,3-bis(3-hydroxytetradecanoyl)glucosediamine => 2 H+ + UMP + 2,3-Bis(3-hydroxytetradecanoyl)-beta-D-glucosediamine 1-phosphate  (cytosol)

30. UDP-3-O-acetylglucosamine deacetylase, EC 3.5.1.108
   H2O + UDP-3-O-(3-hydroxytetradecanoyl)-N-acetylglucosamine => Acetate + UDP-3-O-(3-hydroxytetradecanoyl)-D-glucosamine  (cytosol)
   Genes: AAL94789_1

31. UDP-3-O-(3-hydroxymyristoyl)glucosamine acyltransferase, EC 2.3.1.191
   (R)-3-Hydroxytetradecanoyl-[acyl-carrier protein] + UDP-3-O-(3-hydroxytetradecanoyl)-D-glucosamine => Acyl carrier protein + H+ + UDP-2,3-bis(3-hydroxytetradecanoyl)glucosamine  (cytosol)
   Genes: AAL94008_1

32. Lipid A disaccaride synthase, EC 2.4.1.182
   2,3-Bis(3-hydroxytetradecanoyl)-beta-D-glucosaminyl 1-phosphate + UDP-2,3-bis(3-hydroxytetradecanoyl)glucosamine => H+ + Lipid A Disaccharide + UDP  (cytosol)
   Genes: AAL94793_1

33. Tetraacyldisaccharide 4'kinase, EC 2.7.1.130
   ATP + Lipid A Disaccharide => ADP + H+ + 2,3,2'3'-Tetrakis(beta-hydroxymyristoyl)-D-glucosaminyl-1,6-beta-D-glucosamine 1,4'-bisphosphate  (cytosol)
   Genes: AAL95326_1

34. UDP-sugar hydrolase, EC 3.6.1.54
   H2O + UDP-2,3-bis(3-hydroxytetradecanoyl)glucosamine => 2 H+ + 2,3-Bis(3-hydroxytetradecanoyl)-beta-D-glucosaminyl 1-phosphate + UMP  (cytosol)

35. Endotoxin Synthesis (myristoyl transferase), EC 2.3.1.243
   KDO(2)-lipid IV(A) with laurate + Myristoyl-ACP (n-C14:0ACP) => Acyl carrier protein + KDO(2)-lipid (A)  (cytosol)

36. Heptosyltransferase I (LPS core synthesis), EC 2.4
   ADP-L-glycero-D-manno-heptose + KDO(2)-lipid (A) => ADP + H+ + Heptosyl-kdo2-lipidA  (cytosol)

37. Heptosyltransferase II (LPS core synthesis), EC 2
   ADP-L-glycero-D-manno-heptose + Heptosyl-kdo2-lipidA => ADP + H+ + Heptosyl-heptosyl-kdo2-lipidA  (cytosol)
   Genes: AAL94742_1

38. LPS heptose kinase I (LPS core synthesis)
   ATP + Heptosyl-heptosyl-kdo2-lipidA => ADP + H+ + Phospho-heptosyl-heptosyl-kdo2-lipidA  (cytosol)

39. Heptosyltransferase III (LPS core synthesis)
   ADP-L-glycero-D-manno-heptose + Phospho-heptosyl-heptosyl-kdo2-lipidA => ADP + H+ + Heptosyl-phospho-heptosyl-heptosyl-kdo2-lipidA  (cytosol)
   Genes: AAL94740_1

40. LPS heptose kinase II (LPS core synthesis)
   ATP + Heptosyl-phospho-heptosyl-heptosyl-kdo2-lipidA => ADP + H+ + Phospho-heptosyl-phospho-heptosyl-heptosyl-kdo2-lipidA  (cytosol)
   Genes: AAL95436_1

41. 3-deoxy-D-manno-octulosonic acid transferase III (LPS core biosynthesis)
   CMP-3-deoxy-D-manno-octulosonate + Phospho-heptosyl-phospho-heptosyl-heptosyl-kdo2-lipidA => CMP + H+ + Kdo-phospho-heptosyl-phospho-heptosyl-heptosyl-kdo2-lipidA  (cytosol)

42. Rhamnosyltransferase I (LPS core biosynthesis)
   DTDP-L-rhamnose + Kdo-phospho-heptosyl-phospho-heptosyl-heptosyl-kdo2-lipidA => DTDP + H+ + Inner core oligosaccharide lipid A (E coli)  (cytosol)

43. Glucosyltransferase I (LPS core synthesis)
   Inner core oligosaccharide lipid A (E coli) + UDPglucose => Glucosyl-inner core oligosaccharide lipid A + H+ + UDP  (cytosol)

44. Galactosyltransferase I (LPS core synthesis)
   Glucosyl-inner core oligosaccharide lipid A + UDPglucose => Galactosyl-glucosyl-inner core oligosaccharide lipid A + H+ + UDP  (cytosol)

45. Glucosyltransferase II (LPS core synthesis)
   Galactosyl-glucosyl-inner core oligosaccharide lipid A + UDPglucose => Glucosyl-galactosyl-glucosyl-inner core oligosaccharide lipid A + H+ + UDP  (cytosol)

46. Glucosyltransferase III (LPS core synthesis)
   Glucosyl-galactosyl-glucosyl-inner core oligosaccharide lipid A + UDPglucose => Glucosyl-glucosyl-galactosyl-glucosyl-inner core oligosaccharide lipid A + H+ + UDP  (cytosol)
   Genes: AAL93995_1

47. Heptosyltransferase IV (LPS core synthesis), EC 2.4.1.56
   ADP-L-glycero-D-manno-heptose + Glucosyl-glucosyl-galactosyl-glucosyl-inner core oligosaccharide lipid A => ADP + Core oligosaccharide lipid A + H+  (cytosol)
   Genes: AAL95443_1

48. Core oligosaccharide lipid A transport via ABC system (periplasm)
   ATP [cytosol] + Core oligosaccharide lipid A [cytosol] + H2O [cytosol] => ADP [cytosol] + H+ [cytosol] + Phosphate [cytosol] + Core oligosaccharide lipid A [periplasm]
   Genes: AAL95276_1

49. Core oligosaccharide lipid A transport via vector (periplasm to extracellular)
   Core oligosaccharide lipid A [periplasm] => Core oligosaccharide lipid A [extracellular space]

50. Sedoheptulose 7-phosphate isomerase, EC 5.3.1.28
   Sedoheptulose 7-phosphate => D-Glycero-D-manno-heptose 7-phosphate  (cytosol)
   Genes: AAL94698_1

51. D-glycero-D-manno-heptose 7-phosphate kinase
   ATP + D-Glycero-D-manno-heptose 7-phosphate => ADP + D-Glycero-D-manno-heptose 1,7-bisphosphate + H+  (cytosol)
   Genes: AAL93885_1 or AAL95126_1

52. D-glycero-D-manno-heptose 1,7-bisphosphate phosphatase
   D-Glycero-D-manno-heptose 1,7-bisphosphate + H2O => D-Glycero-D-manno-heptose 1-phosphate + Phosphate  (cytosol)

53. D-glycero-D-manno-hepose 1-phosphate adenyltransferase, EC 2.7.7.70
   ATP + D-Glycero-D-manno-heptose 1-phosphate + H+ => ADP-D-glycero-D-manno-heptose + Diphosphate  (cytosol)
   Genes: AAL93885_1 or AAL95126_1

54. ADP-D-glycero-D-manno-heptose epimerase, EC 5.1.3.20
   ADP-D-glycero-D-manno-heptose => ADP-L-glycero-D-manno-heptose  (cytosol)
   Genes: AAL93818_1

55. UDP-N-acetylglucosamine 3-dehydrogenase, NAD-dependent
   Nicotinamide adenine dinucleotide + UDP-N-acetyl-D-glucosamine <=> H+ + Nicotinamide adenine dinucleotide - reduced + UDP-2-acetamido-2-deoxy-alpha-D-ribo-hexopyranos-3-ulose  (cytosol)

56. UDP-2-acetamido-2-deoxy-alpha-D-ribo-hexopyranos-3-ulose 3-aminotransferase
   L-Glutamate + UDP-2-acetamido-2-deoxy-alpha-D-ribo-hexopyranos-3-ulose <=> 2-Oxoglutarate + UDP-2-N-acetylglucose-2,3-diamine  (cytosol)

57. UDP-4''-ketopentose:UDP-4-amino-4-deoxy-L-arabinose aminotransferase, EC 2.6.1.87
   L-Glutamate + UDP-4-keto-pyranose <=> 2-Oxoglutarate + Uridine 5''-diphospho-{beta}-4-deoxy-4-amino-L-arabinose  (cytosol)

58. UDP-glucuronate C-4'' decarboxylase, EC 1.1.1.305
   Nicotinamide adenine dinucleotide + UDP-D-glucuronate => CO2 + Nicotinamide adenine dinucleotide - reduced + UDP-4-keto-pyranose  (cytosol)

59. Transport (cytoplasm to periplasm)
   Undecaprenyl phosphate-4-amino-4-deoxy-L-arabinose [cytosol] => Undecaprenyl phosphate-4-amino-4-deoxy-L-arabinose [periplasm]

Genes: AAL93818_1, AAL95276_1, AAL93995_1, AAL94738_1, AAL94794_1, AAL93885_1, AAL95126_1, AAL95436_1, AAL94742_1, AAL94740_1, AAL95443_1, AAL95003_1, AAL94419_1, AAL95420_1, AAL95458_1, AAL94793_1, AAL93721_1, AAL94698_1, AAL95326_1, AAL94008_1, AAL94791_1, AAL94356_1, AAL94789_1